One subsystem of Gut microbiome atlas model msp_0732, a genome-scale metabolic model of Clostridiales bacterium CIM:MAG 442 (metagenomic species pangenome msp_0732): 9 reactions.
The model file names no subsystems; reactions are grouped by the subsystem or pathway that their identifiers have in BiGG, VMH, KEGG or MetaCyc, so a group may be only a fragment of its pathway.

1. (R,R)-Tartrate hydro-lyase, EC 4.2.1.32, 4.2.1.81
   Tartrate -> H2O + Oxaloacetate  (cytosol)

2. 4-Hydroxy-2-oxoglutarate glyoxylate-lyase, EC 4.1.3.16, 4.1.1.3, 4.1.2.14
   4-Hydroxy-2-oxoglutarate -> Pyruvate + Glyoxalate  (cytosol)

3. Glycolate:NAD+ oxidoreductase, EC 1.1.1.26, 1.1.1.29
   NADH + Glyoxalate + H+ -> NAD + Glycolate  (cytosol)

4. (S)-2-Hydroxy-acid:oxygen 2-oxidoreductase, EC 1.1.3.15
   O2 + Glycolate -> H2O2 + Glyoxalate  (cytosol)

5. Formate:NAD+ oxidoreductase, EC 1.2.1.2
   NAD + Formate -> NADH + CO2  (cytosol)

6. glycine synthase, EC 2.1.2.10
   NAD + Glycine + Tetrahydrofolate <-> NADH + CO2 + NH3 + 5-10-Methylenetetrahydrofolate  (cytosol)

7. 2-Phosphoglycolate phosphohydrolase, EC 3.1.3.18
   H2O + 2-Phosphoglycolate -> Phosphate + H+ + Glycolate  (cytosol)

8. Glycol:NAD+ oxidoreductase, EC 1.1.1.77
   NAD + 1,2-Ethanediol <-> NADH + H+ + Glycolaldehyde  (cytosol)

9. glycolaldehyde:NAD+ oxidoreductase, EC 1.2.1.21
   H2O + NAD + Glycolaldehyde -> NADH + 2 H+ + Glycolate  (cytosol)

Subsystem: Glyoxylate and dicarboxylate metabolism